One subsystem of Path2Models BMID000000142154, a genome-scale metabolic model of Chlamydia trachomatis L2b/Canada1: 26 reactions and 42 genes.
The model assigns no subsystems; reactions are grouped by the KEGG pathway of their KEGG reaction, so a group may be only a fragment of its pathway. Arrows are two-way because the pipeline did not curate directions.

- (6S)-5,6,7,8-tetrahydrofolate + N-formylmethionyl-tRNA(fMet) <=> 10-formyltetrahydrofolate(2-) + Met-tRNA(Met) in the intracellular. 10-Formyltetrahydrofolate:L-methionyl-tRNA N-formyltransferase (EC 2.1.2.9), encoded by L2BCAN1_00557. KEGG R03940.
- H(+) + diphosphate(3-) + AMP + Met-tRNA(Met) <=> ATP + L-methionine zwitterion + tRNA(Met) in the intracellular. L-Methionine:tRNAMet ligase (AMP-forming) (EC 6.1.1.10), encoded by L2BCAN1_00034 or MetaCyc_GJU4_33_MONOMER. KEGG R03659.
- H(+) + ATP + L-cysteine zwitterion + tRNA(Cys) <=> diphosphate(3-) + AMP + L-cysteinyl-tRNA(Cys) in the intracellular. L-Cysteine:tRNA(Cys) ligase (AMP-forming) (EC 6.1.1.16), encoded by L2BCAN1_00832 or MetaCyc_GJU4_831_MONOMER. KEGG R03650.
- ATP + L-glutamate + tRNA(Glu) <=> diphosphate(3-) + AMP + L-glutamyl-tRNA(Glu) in the intracellular. L-glutamate:tRNA(Glu) ligase (AMP-forming) (EC 6.1.1.17, 6.1.1.24), encoded by L2BCAN1_00465 or MetaCyc_GJU4_472_MONOMER. KEGG R05578.
- H2O + ATP + L-glutamine zwitterion + L-glutamyl-tRNA(Glu) <=> 2 H(+) + ADP + L-glutamate + Gln-tRNA(Gln) + phosphate in the intracellular. Glu-tRNA(Gln):L-glutamine amido-ligase(ADP-forming) (EC 6.3.5.7), encoded by L2BCAN1_00003 or L2BCAN1_00004 or L2BCAN1_00005 or MetaCyc_GJU4_3_MONOMER. KEGG R03905.
- H(+) + diphosphate(3-) + AMP + Gln-tRNA(Gln) <=> ATP + L-glutamine zwitterion + tRNA(Gln) in the intracellular. L-Glutamine:tRNA(Gln) ligase (AMP-forming) (EC 6.1.1.18), no gene assigned. KEGG R03652.
- H2O + ATP + L-glutamine zwitterion + L-aspartyl-tRNA(Asn) <=> 2 H(+) + ADP + L-glutamate + Asn-tRNA(Asn) + phosphate in the intracellular. Asp-tRNA(Asn):L-glutamine amido-ligase (ADP-forming) (EC 6.3.5.6), encoded by L2BCAN1_00003 or L2BCAN1_00004 or L2BCAN1_00005 or MetaCyc_GJU4_3_MONOMER. KEGG R04212.
- H(+) + diphosphate(3-) + AMP + Asn-tRNA(Asn) <=> L-asparagine zwitterion + ATP + tRNA(Asn) in the intracellular. L-Asparagine:tRNA(Asn) ligase (AMP-forming) (EC 6.1.1.22), no gene assigned. KEGG R03648.
- ATP + L-aspartate(1-) + tRNA(Asn) <=> diphosphate(3-) + AMP + L-aspartyl-tRNA(Asn) in the intracellular. L-Aspartate:tRNAAsp ligase (AMP-forming) (EC 6.1.1.-, 6.1.1.23), no gene assigned. KEGG R03647.
- ATP + L-aspartate(1-) + tRNA(Asp) <=> diphosphate(3-) + AMP + L-aspartyl-tRNA(Asn) in the intracellular. L-Aspartate:tRNA(Asp) ligase (AMP-forming) (EC 6.1.1.12, 6.1.1.23), encoded by L2BCAN1_00570 or MetaCyc_GJU4_573_MONOMER. KEGG R05577.
- H(+) + diphosphate(3-) + AMP + L-isoleucyl-tRNA(Ile) <=> L-isoleucine zwitterion + ATP + tRNA(Ile) in the intracellular. L-Isoleucine:tRNA(Ile) ligase (AMP-forming) (EC 6.1.1.5), encoded by L2BCAN1_00021. KEGG R03656.
- H(+) + diphosphate(3-) + AMP + L-histidyl-tRNA(His) <=> L-histidine zwitterion + ATP + tRNA(His) in the intracellular. L-Histidine:tRNA(His) ligase (AMP-forming) (EC 6.1.1.21), encoded by L2BCAN1_00571 or MetaCyc_GJU4_574_MONOMER. KEGG R03655.
- H(+) + diphosphate(3-) + AMP + L-phenylalanyl-tRNA(Phe) <=> ATP + tRNA(Phe) + L-phenylalanine in the intracellular. L-Phenylalanine:tRNA(Ala) ligase (AMP-forming) (EC 6.1.1.20), encoded by L2BCAN1_00498 or L2BCAN1_00891 or MetaCyc_GJU4_505_MONOMER or MetaCyc_GJU4_890_MONOMER. KEGG R03660.
- 2 H(+) + diphosphate(3-) + AMP + Arg-tRNA(Arg) <=> ATP + L-argininium(1+) + tRNA(Arg) in the intracellular. L-Arginine:tRNA(Arg) ligase (AMP-forming) (EC 6.1.1.19), encoded by L2BCAN1_00474 or MetaCyc_GJU4_481_MONOMER. KEGG R03646.
- H(+) + diphosphate(3-) + AMP + glycyl-tRNA(Gly) <=> glycine + ATP + tRNA(Gly) in the intracellular. glycine:tRNA(Gly) ligase (AMP-forming) (EC 6.1.1.14), encoded by L2BCAN1_00845 or MetaCyc_GJU4_846_MONOMER. KEGG R03654.
- H(+) + diphosphate(3-) + AMP + L-seryl-tRNA(Ser) <=> ATP + L-serine + tRNA(Ser) in the intracellular. L-Serine:tRNA(Ser) ligase (AMP-forming) (EC 6.1.1.11), encoded by L2BCAN1_00771 or MetaCyc_GJU4_770_MONOMER. KEGG R03662.
- H(+) + ATP + L-serine + tRNA(Sec) <=> diphosphate(3-) + AMP + L-seryl-tRNA(Sec) in the intracellular. L-serine:tRNASec ligase (AMP-forming) (EC 6.1.1.11), encoded by L2BCAN1_00771 or MetaCyc_GJU4_770_MONOMER. KEGG R08218.
- H(+) + diphosphate(3-) + AMP + L-valyl-tRNA(Val) <=> L-valine zwitterion + ATP + tRNA(Val) in the intracellular. L-Valine:tRNAVal ligase (AMP-forming) (EC 6.1.1.9), encoded by L2BCAN1_00308 or MetaCyc_GJU4_316_MONOMER. KEGG R03665.
- H(+) + diphosphate(3-) + AMP + Ala-tRNA(Ala) <=> ATP + L-alanine zwitterion + tRNA(Ala) in the intracellular. L-Alanine:tRNA(Ala) ligase (AMP-forming) (EC 6.1.1.7), encoded by L2BCAN1_00795 or MetaCyc_GJU4_794_MONOMER. KEGG R03038.
- H(+) + ATP + L-lysinium(1+) + MNXM95609 <=> diphosphate(3-) + AMP + L-lysyl-tRNA(Lys) in the intracellular. L-Lysine:tRNALys ligase (AMP-forming) (EC 6.1.1.6), encoded by L2BCAN1_00831 or MetaCyc_GJU4_830_MONOMER. KEGG R03658.
- H(+) + diphosphate(3-) + AMP + Leu-tRNA(Leu) <=> L-leucine zwitterion + ATP + tRNA(Leu) in the intracellular. L-Leucine:tRNA(Leu) ligase (AMP-forming) (EC 6.1.1.4), encoded by L2BCAN1_00214 or MetaCyc_GJU4_220_MONOMER. KEGG R03657.
- H(+) + diphosphate(3-) + AMP + L-threonyl-tRNA(Thr) <=> L-threonine zwitterion + ATP + tRNA(Thr) in the intracellular. L-Threonine:tRNA(Thr) ligase (AMP-forming) (EC 6.1.1.3), encoded by L2BCAN1_00609 or MetaCyc_GJU4_612_MONOMER. KEGG R03663.
- H(+) + diphosphate(3-) + AMP + L-tryptophyl-tRNA(Trp) <=> ATP + tRNA(Trp) + L-tryptophan zwitterion in the intracellular. L-Tryptophan -tRNA(Trp) ligase (AMP-forming) (EC 6.1.1.2), encoded by L2BCAN1_00613 or MetaCyc_GJU4_616_MONOMER. KEGG R03664.
- H(+) + diphosphate(3-) + AMP + L-tyrosyl-tRNA(Tyr) <=> ATP + L-tyrosine zwitterion + tRNA(Tyr) in the intracellular. L-Tyrosine:tRNA(Tyr) ligase (AMP-forming) (EC 6.1.1.1), encoded by L2BCAN1_00065 or MetaCyc_GJU4_66_MONOMER. KEGG R02918.
- H(+) + diphosphate(3-) + AMP + L-prolyl-tRNA(Pro) <=> L-proline + ATP + tRNA(Pro) in the intracellular. L-proline:tRNA(Pro) ligase (AMP-forming) (EC 6.1.1.15), encoded by L2BCAN1_00409 or MetaCyc_GJU4_415_MONOMER. KEGG R03661.
- H(+) + ATP + tRNA(Gln) + L-glutamate <=> diphosphate(3-) + AMP + L-glutamyl-tRNA(Glu) in the intracellular. L-Glutamate:tRNA(Gln) ligase (AMP-forming) (EC 6.1.1.24), encoded by MetaCyc_GJU4_472_MONOMER. KEGG R03651.

Genes: L2BCAN1_00557, L2BCAN1_00465, MetaCyc_GJU4_472_MONOMER, L2BCAN1_00021, L2BCAN1_00571, MetaCyc_GJU4_574_MONOMER, L2BCAN1_00498, L2BCAN1_00891, MetaCyc_GJU4_505_MONOMER, MetaCyc_GJU4_890_MONOMER, L2BCAN1_00474, MetaCyc_GJU4_481_MONOMER, L2BCAN1_00832, MetaCyc_GJU4_831_MONOMER, L2BCAN1_00845, MetaCyc_GJU4_846_MONOMER, L2BCAN1_00570, MetaCyc_GJU4_573_MONOMER, L2BCAN1_00771, MetaCyc_GJU4_770_MONOMER, L2BCAN1_00034, MetaCyc_GJU4_33_MONOMER, L2BCAN1_00308, MetaCyc_GJU4_316_MONOMER, L2BCAN1_00795, MetaCyc_GJU4_794_MONOMER, L2BCAN1_00831, MetaCyc_GJU4_830_MONOMER, L2BCAN1_00214, MetaCyc_GJU4_220_MONOMER, L2BCAN1_00609, MetaCyc_GJU4_612_MONOMER, L2BCAN1_00613, MetaCyc_GJU4_616_MONOMER, L2BCAN1_00065, MetaCyc_GJU4_66_MONOMER, L2BCAN1_00409, MetaCyc_GJU4_415_MONOMER, L2BCAN1_00003, L2BCAN1_00004, L2BCAN1_00005, MetaCyc_GJU4_3_MONOMER

Subsystem: Aminoacyl-tRNA biosynthesis